# Valine, leucine and isoleucine biosynthesis - Mycobacterium tuberculosis variant bovis BCG Pasteur 1173P2
KEGG pathway mbb00290
Organism: Mycobacterium tuberculosis variant bovis BCG Pasteur 1173P2 (Prokaryotes > Bacteria > Actinomycetota > Mycobacterium)
Derived from the reference map by orthology, which does not show that the pathway is active here.
Class: Metabolism > Amino acid metabolism

## Valine/isoleucine biosynthesis, pyruvate => valine / 2-oxobutanoate => isoleucine (module M00019, complete in this genome)
(1) Pyruvate => (S)-2-Acetolactate. (S)-2-Acetolactate + CO2 <=> 2 Pyruvate (R00226, EC 2.2.1.6). Catalysed by acetolactate synthase I/II/III large subunit: ilvB1 (BCG_3025c), ilvB2 (BCG_3535c), ilvX (BCG_3573c); acetolactate synthase I/III small subunit: ilvN (BCG_3024c).
(2) (S)-2-Acetolactate <=> 3-Hydroxy-3-methyl-2-oxobutanoic acid (R05071, EC 1.1.1.86). Catalysed by ketol-acid reductoisomerase: ilvC (BCG_3023c).
(3) 3-Hydroxy-3-methyl-2-oxobutanoic acid <=> (R)-2,3-Dihydroxy-3-methylbutanoate. (R)-2,3-Dihydroxy-3-methylbutanoate + NADP+ <=> 3-Hydroxy-3-methyl-2-oxobutanoic acid + NADPH + H+ (R04440, EC 1.1.1.86). Catalysed by ketol-acid reductoisomerase: ilvC.
Alternative to steps 2-3: (S)-2-Acetolactate => (R)-2,3-Dihydroxy-3-methylbutanoate. (R)-2,3-Dihydroxy-3-methylbutanoate + NADP+ <=> (S)-2-Acetolactate + NADPH + H+ (R04439, EC 1.1.1.86). Catalysed by ketol-acid reductoisomerase: ilvC.
(4) (R)-2,3-Dihydroxy-3-methylbutanoate => 3-Methyl-2-oxobutanoic acid. (R)-2,3-Dihydroxy-3-methylbutanoate <=> 3-Methyl-2-oxobutanoic acid + H2O (R04441, EC 4.2.1.9). Catalysed by dihydroxy-acid dehydratase: ilvD (BCG_0226c).
(5) 3-Methyl-2-oxobutanoic acid => L-Valine. L-Valine + 2-Oxoglutarate <=> 3-Methyl-2-oxobutanoic acid + L-Glutamate (R01214, EC 2.6.1.42). Catalysed by branched-chain amino acid aminotransferase: ilvE (BCG_2226c).
(6) New starting compound: 2-Oxobutanoate => (S)-2-Aceto-2-hydroxybutanoate. Pyruvate + 2-Oxobutanoate <=> (S)-2-Aceto-2-hydroxybutanoate + CO2 (R08648, EC 2.2.1.6). Catalysed by acetolactate synthase I/II/III large subunit: ilvB1, ilvB2, ilvX; acetolactate synthase I/III small subunit: ilvN.
(7) (S)-2-Aceto-2-hydroxybutanoate <=> (R)-3-Hydroxy-3-methyl-2-oxopentanoate (R05069, EC 1.1.1.86). Catalysed by ketol-acid reductoisomerase: ilvC.
(8) (R)-3-Hydroxy-3-methyl-2-oxopentanoate <=> (R)-2,3-Dihydroxy-3-methylpentanoate. (R)-2,3-Dihydroxy-3-methylpentanoate + NADP+ <=> (R)-3-Hydroxy-3-methyl-2-oxopentanoate + NADPH + H+ (R05068, EC 1.1.1.86). Catalysed by ketol-acid reductoisomerase: ilvC.
(9) (R)-2,3-Dihydroxy-3-methylpentanoate => (S)-3-Methyl-2-oxopentanoic acid. (R)-2,3-Dihydroxy-3-methylpentanoate <=> (S)-3-Methyl-2-oxopentanoic acid + H2O (R05070, EC 4.2.1.9). Catalysed by dihydroxy-acid dehydratase: ilvD.
(10) (S)-3-Methyl-2-oxopentanoic acid => L-Isoleucine. L-Isoleucine + 2-Oxoglutarate <=> (S)-3-Methyl-2-oxopentanoic acid + L-Glutamate (R02199, EC 2.6.1.42). Catalysed by branched-chain amino acid aminotransferase: ilvE.

## Leucine biosynthesis, 2-oxoisovalerate => 2-oxoisocaproate (module M00432, complete in this genome)
(1) 3-Methyl-2-oxobutanoic acid + Acetyl-CoA => alpha-Isopropylmalate. alpha-Isopropylmalate + CoA <=> Acetyl-CoA + 3-Methyl-2-oxobutanoic acid + H2O (R01213, EC 2.3.3.13). Catalysed by 2-isopropylmalate synthase: leuA (BCG_3770).
(2) alpha-Isopropylmalate <=> (2R,3S)-3-Isopropylmalate. alpha-Isopropylmalate <=> 2-Isopropylmaleate + H2O (R03968, EC 4.2.1.33). Catalysed by 3-isopropylmalate/(R)-2-methylmalate dehydratase large subunit: leuC (BCG_3009c); 3-isopropylmalate/(R)-2-methylmalate dehydratase small subunit: leuD (BCG_3008c). Then: (2R,3S)-3-Isopropylmalate <=> 2-Isopropylmaleate + H2O (R04001, EC 4.2.1.33). Catalysed by 3-isopropylmalate/(R)-2-methylmalate dehydratase large subunit: leuC; 3-isopropylmalate/(R)-2-methylmalate dehydratase small subunit: leuD.
(3) (2R,3S)-3-Isopropylmalate => 4-Methyl-2-oxopentanoate. (2R,3S)-3-Isopropylmalate + NAD+ <=> (2S)-2-Isopropyl-3-oxosuccinate + NADH + H+ (R04426, EC 1.1.1.85). Catalysed by 3-isopropylmalate dehydrogenase: leuB (BCG_3016c). Then: 4-Methyl-2-oxopentanoate + CO2 <=> (2S)-2-Isopropyl-3-oxosuccinate (R01652). Non-enzymatic.

## Isoleucine biosynthesis, pyruvate => 2-oxobutanoate (module M00535, partly present)
(1) Pyruvate => (R)-2-Methylmalate. Reaction R07399. No gene is listed for this step.
(2) (R)-2-Methylmalate => 2-Methylmaleate. (R)-2-Methylmalate <=> 2-Methylmaleate + H2O (R03896, EC 4.2.1.35). Catalysed by 3-isopropylmalate/(R)-2-methylmalate dehydratase large subunit: leuC; 3-isopropylmalate/(R)-2-methylmalate dehydratase small subunit: leuD.
(3) 2-Methylmaleate => D-erythro-3-Methylmalate. 2-Methylmaleate + H2O <=> D-erythro-3-Methylmalate (R03898, EC 4.2.1.35). Catalysed by 3-isopropylmalate/(R)-2-methylmalate dehydratase large subunit: leuC; 3-isopropylmalate/(R)-2-methylmalate dehydratase small subunit: leuD.
(4) D-erythro-3-Methylmalate => 2-Oxobutanoate. 2-Oxobutanoate + CO2 + NADH + H+ <=> D-erythro-3-Methylmalate + NAD+ (R00994, EC 1.1.1.85). Catalysed by 3-isopropylmalate dehydrogenase: leuB.

## Further reactions
L-Threonine => 2-Oxobutanoate. L-Threonine <=> 2-Oxobutanoate + Ammonia (R00996, EC 4.3.1.19). Catalysed by threonine dehydratase: ilvA (BCG_1611).
3-Methyl-2-oxobutanoic acid <=> L-Valine. L-Valine + Pyruvate <=> 3-Methyl-2-oxobutanoic acid + L-Alanine (R01215, EC 2.6.1.66). Catalysed by alanine-synthesizing transaminase: aspC (BCG_0376c).
L-Leucine <=> 4-Methyl-2-oxopentanoate. L-Leucine + 2-Oxoglutarate <=> 4-Methyl-2-oxopentanoate + L-Glutamate (R01090, EC 2.6.1.42). Catalysed by branched-chain amino acid aminotransferase: ilvE.

## Compounds on the reference map, across all species
Pyruvate; Acetyl-CoA; 2-Oxobutanoate; L-Leucine; 3-Methyl-2-oxobutanoic acid; L-Valine; L-Threonine; 4-Methyl-2-oxopentanoate; L-Isoleucine; (S)-3-Methyl-2-oxopentanoic acid; 2-Methylmaleate; alpha-Isopropylmalate; (R)-2-Methylmalate; 2-Isopropylmaleate; 3-Hydroxy-3-methyl-2-oxobutanoic acid; (2S)-2-Isopropyl-3-oxosuccinate; (R)-2,3-Dihydroxy-3-methylbutanoate; (2R,3S)-3-Isopropylmalate; (S)-2-Aceto-2-hydroxybutanoate; (R)-2,3-Dihydroxy-3-methylpentanoate; (S)-2-Acetolactate; D-erythro-3-Methylmalate; (R)-3-Hydroxy-3-methyl-2-oxopentanoate

## Modules complete in this genome
Valine/isoleucine biosynthesis, pyruvate => valine / 2-oxobutanoate => isoleucine (M00019)
Isoleucine biosynthesis, threonine => 2-oxobutanoate => isoleucine (M00570)
Leucine biosynthesis, 2-oxoisovalerate => 2-oxoisocaproate (M00432)

## Related pathways
Glycine, serine and threonine metabolism; Valine, leucine and isoleucine degradation; Pyruvate metabolism
